Cell Wall/Membrane/Envelope Metabolism in an organism or community that the file does not name
Subsystem of SRR9220424.asm1 (Gibbons-Lab/2021_microbiome_course_data), a genome-scale metabolic model of an organism or community that the file does not name. It holds 3 reactions and 3 genes.
The model file names no subsystems; reactions are grouped by the subsystem or pathway that their identifiers have in BiGG, VMH, KEGG or MetaCyc, so a group may be only a fragment of its pathway.

1. Myo-inositol 1-phosphatase (MI1PP_1)
   H2O + 1D-myo-Inositol 1-phosphate -> Myo-Inositol + Phosphate  (cytosol)
   Genes: k79_274_5

2. UDP-N-acetylglucosamine 1-carboxyvinyltransferase (UAGCVT_1)
   Phosphoenolpyruvate + UDP-N-acetyl-D-glucosamine -> Phosphate + UDP-N-acetyl-3-O-(1-carboxyvinyl)-D-glucosamine  (cytosol)
   Genes: k79_167_36

3. UDP-N-acetylglucosamine-N-acetylmuramyl-(pentapeptide)pyrophosphoryl-undecaprenol N-acetylglucosamine transferase (UAGPT2_1)
   Undecaprenyl-diphospho-N-acetylmuramoyl-L-alanyl-gamma-D-glutamyl-L-lysyl-D-alanyl-D-alanine + UDP-N-acetyl-D-glucosamine <-> Undecaprenyl-diphospho-N-acetylmuramoyl-(N-acetylglucosamine)-L-alanyl-gamma-D-glutamyl-L-lysyl-D-alanyl-D-alanine + UDP + H+  (cytosol)
   Genes: k79_255_4